638_or_mb1_mdr_rdr_dp_mb2_lib_bz_fix (JorgeAEP/JorgeEspejel_MasterThesis): Starch and sucrose metabolism
Organism: an organism or community that the file does not name
8 reactions and 7 genes.
The model file names no subsystems; reactions are grouped by the subsystem or pathway that their identifiers have in BiGG, VMH, KEGG or MetaCyc, so a group may be only a fragment of its pathway.

1. Beta-glucosidase (BGLA), EC 3.2.1.21, 3.2.1.74
   Cellobiose + H2O ⇌ 2 D-Glucose  (cytosol)
   Genes: PIEJJB_00182 or PIEJJB_00499

2. Maltose 6  phosphate glucosidase (MAL6PG), EC 3.2.1.122
   H2O + Maltose 6'-phosphate ⇌ D-Glucose 6-phosphate + D-Glucose  (cytosol)

3. Glycogen debranching enzyme  bglyg4n   glyg4n (GLDBRAN3)
   Branching glycogen 4 units ⇌ Glycogen 4 units linear glucan  (cytosol)
   Genes: PIEJJB_00928

4. Isoamylase (ISOAML)
   Branching glycogen 4 units + H2O → Maltotetraose  (cytosol)
   Genes: PIEJJB_00928

5. RXN-12960 (MAK)
   ATP + Maltose ⇌ ADP + H+ + Alpha-maltose 1-phosphate  (cytosol)
   Genes: PIEJJB_00934 or PIEJJB_02417

6. Maltosyltransferase  4 units specific (MALTT)
   2 Alpha-maltose 1-phosphate → Glycogen 4 units linear glucan + 2 Phosphate  (cytosol)

7. Alpha glucosidase (MALT), EC 3.2.1.20
   H2O + Maltose → 2 D-Glucose  (cytosol)
   Genes: PIEJJB_00737

8. MNXR86162 (PEPA)
   Maltose + Phosphate → H2O + Maltose 6'-phosphate  (cytosol)
   Genes: PIEJJB_03569